One subsystem of R_gnavus (DriesClose/Validation-PaRMMoSaHN), a genome-scale metabolic model of an organism or community that the file does not name: 4 reactions and 4 genes.

1. Ethanol:NADP+ oxidoreductase, EC 1.1.1.2
   NADP + Ethanol ⇌ H+ + NADPH + Acetaldehyde  (cytosol)
   Genes: BPNJPA_10250
   KEGG R00746; MetaNetX MNXR95726

2. Glycerol:NADP+ oxidoreductase, EC 1.1.1.21, 1.1.1.139
   NADP + Glycerol ⇌ H+ + NADPH + D-Glyceraldehyde  (cytosol)
   Genes: BPNJPA_00280 or BPNJPA_09320 or BPNJPA_10250 or BPNJPA_12300
   KEGG R01041; MetaNetX MNXR95711

3. indole-3-ethanol:NADP+ oxidoreductase, EC 1.1.1.2
   NADP + Tryptophol ⇌ H+ + NADPH + Indoleacetaldehyde  (cytosol)
   Genes: BPNJPA_10250
   KEGG R02680; MetaNetX MNXR107662

4. 6-Hydroxyhexanoate:NADP+ oxidoreductase, EC 1.1.1.2
   NADP + 6-Hydroxyhexanoate ⇌ H+ + NADPH + 6-Oxohexanoate  (cytosol)
   Genes: BPNJPA_10250
   KEGG R05231; MetaNetX MNXR109407

Genes: BPNJPA_10250, BPNJPA_00280, BPNJPA_09320, BPNJPA_12300

Subsystem: erythritol biosynthesis I